One subsystem of NP_bin_1_pep (JianfengLiu1/Biohydrogen_GEMs_iMeta), a genome-scale metabolic model of an organism or community that the file does not name: 14 reactions and 12 genes.
The model file names no subsystems; reactions are grouped by the subsystem or pathway that their identifiers have in BiGG, VMH, KEGG or MetaCyc, so a group may be only a fragment of its pathway.

reaction | equation | compartment | EC | gene rule | PMID
Phosphoribosylpyrophosphate synthetase | ATP + Alpha-D-Ribose 5-phosphate <=> AMP + H+ + 5-Phospho-alpha-D-ribose 1-diphosphate | cytosol | 2.7.6.1 | NP_bin_1_GM001575 | -
ATP phosphoribosyltransferase | ATP + 5-Phospho-alpha-D-ribose 1-diphosphate => Diphosphate + 1-(5-Phosphoribosyl)-ATP | cytosol | 2.4.2.17 | NP_bin_1_GM001155 | -
Phosphoribosyl-ATP pyrophosphatase | H2O + 1-(5-Phosphoribosyl)-ATP => H+ + Diphosphate + 1-(5-Phosphoribosyl)-AMP | cytosol | 3.6.1.31 | NP_bin_1_GM001160 | -
Phosphoribosyl-AMP cyclohydrolase | H2O + 1-(5-Phosphoribosyl)-AMP => 1-(5-Phosphoribosyl)-5-[(5-phosphoribosylamino)methylideneamino]imidazole-4-carboxamide | cytosol | 3.5.4.19 | NP_bin_1_GM001160 | -
1-(5-phosphoribosyl)-5-[(5-phosphoribosylamino)methylideneamino)imidazole-4-carboxamide isomerase | 1-(5-Phosphoribosyl)-5-[(5-phosphoribosylamino)methylideneamino]imidazole-4-carboxamide <=> 5-[(5-phospho-1-deoxyribulos-1-ylamino)methylideneamino]-1-(5-phosphoribosyl)imidazole-4-carboxamide | cytosol | 5.3.1.16 | NP_bin_1_GM001158 | -
Imidazole-glycerol-3-phosphate synthase | L-Glutamine + 5-[(5-phospho-1-deoxyribulos-1-ylamino)methylideneamino]-1-(5-phosphoribosyl)imidazole-4-carboxamide => 5-Amino-1-(5-Phospho-D-ribosyl)imidazole-4-carboxamide + D-erythro-1-(Imidazol-4-yl)glycerol 3-phosphate + L-Glutamate + H+ | cytosol | 2.4.2.-, 4.1.3.- | NP_bin_1_GM001159 | -
Imidazoleglycerol-phosphate dehydratase | D-erythro-1-(Imidazol-4-yl)glycerol 3-phosphate => H2O + 3-(Imidazol-4-yl)-2-oxopropyl phosphate | cytosol | 4.2.1.19 | - | -
Histidinol-phosphate transaminase | L-Glutamate + 3-(Imidazol-4-yl)-2-oxopropyl phosphate => 2-Oxoglutarate + L-Histidinol phosphate | cytosol | 2.6.1.9 | NP_bin_1_GM001157 | -
Histidinol-phosphatase | H2O + L-Histidinol phosphate => L-Histidinol + Phosphate | cytosol | 3.1.3.15 | NP_bin_1_GM001629 | -
Histidinol dehydrogenase | H2O + L-Histidinol + 2 NAD+ => 3 H+ + L-Histidine + 2 NADH | cytosol | 1.1.1.23 | NP_bin_1_GM001156 | -
Histidase r | L-Histidine => Ammonium + Urocanate | cytosol | 4.3.1.3 | NP_bin_1_GM000432 | -
Urocanase | H2O + Urocanate => 4-Imidazolone-5-propanoate | cytosol | 4.2.1.49 | NP_bin_1_GM000433 | -
Imidazolonepropionase | 4-Imidazolone-5-propanoate + H2O => N-Formimidoyl-L-glutamate | cytosol | 3.5.2.7 | NP_bin_1_GM000431 | -
Formimidoyltransferase cyclodeaminase | N-Formimidoyl-L-glutamate + 5,6,7,8-Tetrahydrofolate => 5-Formiminotetrahydrofolate + L-Glutamate | cytosol | 2.1.2.5, 4.3.1.4 | NP_bin_1_GM001481 | -

Genes: NP_bin_1_GM001155, NP_bin_1_GM001481, NP_bin_1_GM000432, NP_bin_1_GM001156, NP_bin_1_GM001629, NP_bin_1_GM001157, NP_bin_1_GM001159, NP_bin_1_GM000431, NP_bin_1_GM001160, NP_bin_1_GM001158, NP_bin_1_GM001575, NP_bin_1_GM000433

Subsystem: Histidine metabolism